Lucifera_butyrica_MS2 (morganerobert/Lucifera-Butyrica-GEM): genome-scale metabolic model of an organism or community that the file does not name
File Lucifera_butyrica_MS2.xml in the GitHub repository morganerobert/Lucifera-Butyrica-GEM.

The model has 422 reactions, 443 metabolites and 172 genes. Metabolites by compartment: cytosol 387, extracellular space 56.
The model file names no subsystems; reactions are grouped by the subsystem or pathway that their identifiers have in BiGG, VMH, KEGG or MetaCyc, so a group may be only a fragment of its pathway.

Subsystems (reactions, genes):
- Exchange and demand reactions: 57, 0
- Reactions with no subsystem: 36, 8
- Purine metabolism: 29, 17
- Glycerophospholipid metabolism: 19, 5
- Pyrimidine metabolism: 17, 11
- Transport: 16, 2
- Transport, extracellular: 15, 3
- Lipopolysaccharide biosynthesis: 12, 6
- Terpenoid backbone biosynthesis: 11, 6
- Porphyrin and chlorophyll metabolism: 10, 8
- Transport, Inner Membrane: 9, 0
- Fatty Acid Degradation: 8, 2
- Glycolysis / Gluconeogenesis: 8, 4
- Amino sugar and nucleotide sugar metabolism: 8, 6
- Lysine biosynthesis: 8, 3
- Fatty acid biosynthesis: 7, 1
- Cofactor and Prosthetic Group Biosynthesis: 7, 1
- Nicotinate and nicotinamide metabolism: 7, 2
- Inorganic Ion Transport and Metabolism: 6, 37
- Glycine, serine and threonine metabolism: 6, 4
- Alanine, aspartate and glutamate metabolism: 6, 3
- Ubiquinone and other terpenoid-quinone biosynthesis: 6, 2
- Arginine and proline metabolism: 5, 2
- One carbon pool by folate: 5, 3
- Pantothenate and CoA biosynthesis: 5, 2
- Phenylalanine, tyrosine and tryptophan biosynthesis: 5, 5
- Transport, Outer Membrane Porin: 4, 4
- Cell Envelope Biosynthesis: 3, 1
- Oxidative Phosphorylation: 3, 1
- Pyruvate metabolism: 3, 1
- Sulfur metabolism: 3, 2
- Nitrogen metabolism: 3, 1
- Nucleotide Salvage Pathway: 3, 0
- Peptidoglycan biosynthesis: 3, 3
- Fatty acid elongation: 3, 1
- superpathway of chorismate metabolism: 3, 1
- Pentose phosphate pathway: 3, 2
- beta-Alanine metabolism: 3, 0
- Lysine degradation: 2, 3
- Glutathione metabolism: 2, 2
- Tyrosine metabolism: 2, 3
- Phenylalanine metabolism: 2, 0
- Taurine and hypotaurine metabolism: 2, 0
- Methane metabolism: 2, 1
- Insect hormone biosynthesis: 2, 0
- Cysteine and methionine metabolism: 2, 2
- Riboflavin metabolism: 2, 0
- D-Alanine metabolism: 2, 2
- Transport, Mitochondrial: 2, 0
- Fatty Acid Metabolism: 2, 0
- Chloroalkane and chloroalkene degradation: 2, 0
- D-Glutamine and D-glutamate metabolism: 2, 2
- adenosylcobalamin biosynthesis II (aerobic): 2, 1
- Streptomycin biosynthesis: 1, 1
- C5-Branched dibasic acid metabolism: 1, 1
- Lipopolysaccharide Biosynthesis / Recycling: 1, 1
- 9-decynoate biosynthesis: 1, 1
- Glycerolipid metabolism: 1, 3
- Transport, Peroxisomal: 1, 0
- Valine, leucine and isoleucine biosynthesis: 1, 0
- Tryptophan metabolism: 1, 0
- aminopropanol phosphate biosynthesis II: 1, 0
- L-lysine degradation VII: 1, 0
- Glyoxylate and dicarboxylate metabolism: 1, 0
- ATP biosynthesis: 1, 0
- nitrate reduction I (denitrification): 1, 0
- superpathway of purines degradation in plants: 1, 0
- D-arabinose degradation II: 1, 0
- Cofactor Metabolism: 1, 0
- L-lysine biosynthesis I: 1, 1
- acetyl-CoA biosynthesis II (NADP-dependent pyruvate dehydrogenase): 1, 0
- Teichoic acid biosynthesis: 1, 0
- Alternate Carbon Metabolism: 1, 0
- Fatty acid oxidation: 1, 0
- Purine and Pyrimidine Biosynthesis: 1, 0
- glycerol degradation V: 1, 1
- Vitamin B6 metabolism: 1, 1
- Thiamine metabolism: 1, 1
- vancomycin resistance I: 1, 0
- Transport, Vacuolar: 1, 0

Biomass reaction GramNegativeBiomass: 0.0121667 DNA + 0.544167 Protein + 0.191167 mRNA + 0.00160004 CoA + 0.00160004 ACP + 0.00160004 NAD + 0.00160004 NADP + 0.00160004 K+ + 0.00160004 Mg + 0.00160004 fe3 + 0.00160004 Ca2+ + 0.00160004 Cl- + 0.00160004 Co2+ + 0.00160004 Cu2+ + 0.00160004 FAD + 0.00160004 Fe2+ + 0.00160004 Mn2+ + 0.00160004 Sulfate + 0.00160004 Zn2+ + 0.00160004 Pyridoxal phosphate + 0.00160004 Riboflavin + 0.00160004 S-Adenosyl-L-methionine + 0.00160004 10-Formyltetrahydrofolate + 0.00160004 Tetrahydrofolate + 0.00160004 5-Methyltetrahydrofolate + 0.00160004 GSH + 0.00160004 Heme + 0.00160004 Siroheme + 0.00160004 Spermidine + 0.00160004 Putrescine + 0.00160004 TPP + 0.00160004 Ubiquinone-8 + 0.00160004 2-Demethylmenaquinone 8 + 0.00160004 Menaquinone 8 + 0.00160004 Calomide + 0.0248035 Stearoylcardiolipin (B. subtilis) + 0.0248035 Phosphatidylglycerol dioctadecanoyl + 0.0248035 phosphatidylethanolamine dioctadecanoyl + 0.0320793 Lauroyl-KDO2-lipid IV(A) + 0.0320793 Bactoprenyl diphosphate + 0.0320793 Peptidoglycan polymer (n subunits) + 40 ATP + 40 H2O => 0.00160004 apo-ACP + 39.9984 Phosphate + 0.00160004 Dimethylbenzimidazole + 0.00160004 Cobinamide + 0.0320793 Peptidoglycan polymer (n-1 subunits) + 40 ADP + 40 H+ + Biomass